One subsystem of Gut microbiome atlas model msp_0098, a genome-scale metabolic model of Parabacteroides gordonii (metagenomic species pangenome msp_0098): 24 reactions.
The model file names no subsystems; reactions are grouped by the subsystem or pathway that their identifiers have in BiGG, VMH, KEGG or MetaCyc, so a group may be only a fragment of its pathway.

reaction | equation | compartment | EC | gene rule | PMID
L-Arginine amidinohydrolase | H2O + L-Arginine → Ornithine + Urea | cytosol | 3.5.3.1 | - | -
L-Ornithine:2-oxo-acid aminotransferase | 2-Oxoglutarate + Ornithine ⇌ L-Glutamate + L-Glutamate5-semialdehyde | cytosol | 2.6.1.13 | - | -
ATP:L-glutamate 5-phosphotransferase | ATP + L-Glutamate + H+ ⇌ ADP + L-Glutamyl 5-phosphate | cytosol | 2.7.2.11 | - | -
L-Glutamate-5-semialdehyde:NADP+ 5-oxidoreductase (phosphorylationg) | NADP + Phosphate + L-Glutamate5-semialdehyde ⇌ NADPH + L-Glutamyl 5-phosphate | cytosol | 1.2.1.41 | - | -
Acetyl-CoA:L-glutamate N-acetyltransferase | Acetyl-CoA + L-Glutamate → CoA + H+ + N-Acetyl-L-glutamate | cytosol | 2.3.1.1 | - | -
N2-Acetyl-L-ornithine:L-glutamate N-acetyltransferase | L-Glutamate + N-Acetylornithine ⇌ Ornithine + N-Acetyl-L-glutamate | cytosol | 2.3.1.35 | - | -
L-Ornithine ammonia-lyase(cyclizing) | Ornithine → NH3 + H+ + L-Proline | cytosol | 4.3.1.12 | - | -
Carbamoyl-phosphate:L-ornithine carbamoyltransferase | Ornithine + Carbamoylphosphate → Phosphate + 2 H+ + Citrulline | cytosol | 2.1.3.3 | - | -
ATP:N-acetyl-L-glutamate 5-phosphotransferase | ATP + H+ + N-Acetyl-L-glutamate ⇌ ADP + n-acetylglutamyl-phosphate | cytosol | 2.7.2.8 | - | -
N-Acetyl-L-glutamate-5-semialdehyde:NADP+ 5-oxidoreductase | NADP + Phosphate + 2-Acetamido-5-oxopentanoate ⇌ NADPH + n-acetylglutamyl-phosphate | cytosol | 1.2.1.38 | - | -
putrescine:2-oxoglutarate aminotransferase | 2-Oxoglutarate + Putrescine ⇌ L-Glutamate + 4-Aminobutanal | cytosol | 2.6.1.29, 2.6.1.82 | - | -
N2-Acetyl-L-ornithine:2-oxoglutarate aminotransferase | 2-Oxoglutarate + N-Acetylornithine ⇌ L-Glutamate + 2-Acetamido-5-oxopentanoate | cytosol | 2.6.1.11 | - | -
L-Glutamate 5-semialdehyde:NAD+ oxidoreductase | H2O + NAD + L-Glutamate5-semialdehyde → NADH + L-Glutamate + 2 H+ | cytosol | 1.5.1.12 | - | -
L-Arginine carboxy-lyase | L-Arginine + H+ → CO2 + Agmatine | cytosol | 4.1.1.19 | - | -
Agmatine iminohydrolase | H2O + Agmatine → NH3 + N-Carbamoylputrescine | cytosol | 3.5.3.12 | - | -
N-Carbamoylputrescine amidohydrolase | H2O + 2 H+ + N-Carbamoylputrescine → CO2 + NH3 + Putrescine | cytosol | 3.5.1.53 | - | -
Acetyl-CoA:alkane-alpha,omega-diamine N-acetyltransferase | Acetyl-CoA + Putrescine → CoA + H+ + N-Acetylputrescine | cytosol | 2.3.1.57 | - | -
N2-Acetyl-L-ornithine amidohydrolase | H2O + N-Acetylornithine → Acetate + Ornithine | cytosol | 3.5.1.14, 3.5.1.16 | - | -
Creatinine amidohydrolase | H2O + Creatinine → Creatine | cytosol | 3.5.2.10 | - | -
L-erythro-4-Hydroxyglutamate:NAD+ oxidoreductase | H2O + NAD + L-4-Hydroxyglutamatesemialdehyde → NADH + 2 H+ + 4-Hydroxy-L-glutamate | cytosol | 1.5.1.12, 1.5.99.8 | - | -
L-1-Pyrroline-3-hydroxy-5-carboxylate:NAD+ oxidoreductase | NADH + H+ + 4-Hydroxy-L-glutamate → 2 H2O + NAD + 3-Hydroxy-L-1-pyrroline-5-carboxylate | cytosol | 1.5.1.12 | - | -
L-1-Pyrroline-3-hydroxy-5-carboxylate:NADP+ oxidoreductase | NADPH + H+ + 4-Hydroxy-L-glutamate → 2 H2O + NADP + 3-Hydroxy-L-1-pyrroline-5-carboxylate | cytosol | 1.5.1.12 | - | -
rxn05124 | H2O + O2 + gamma-L-Glutamylputrescine → NH3 + H2O2 + gamma-glutamyl-gamma-butyraldehyde | cytosol | 1.4.3.- | - | -
carbamoyl-phosphate:N2-succinyl-L-ornithine carbamoyltransferase | Carbamoylphosphate + N2-Succinyl-L-ornithine ⇌ Phosphate + N-Succinyl-L-citrulline | cytosol | 2.1.3.11 | - | -

Subsystem: Arginine and proline metabolism